Path2Models BMID000000140229: Tetracycline biosynthesis
Organism: Corynebacterium diphtheriae (strain VA01)
1 reaction and 2 genes.
The model assigns no subsystems; reactions are grouped by the KEGG pathway of their KEGG reaction, so a group may be only a fragment of its pathway. Arrows are two-way because the pipeline did not curate directions.

1. Acetyl-CoA:carbon-dioxide ligase (ADP-forming), EC 6.4.1.2
   H(+) + malonyl-CoA(5-) + ADP + phosphate <-> acetyl-CoA(4-) + ATP + bicarbonate  (intracellular)
   Genes: CDVA01_0673 or CDVA01_0537